One subsystem of JX_bin_9_pep (JianfengLiu1/Biohydrogen_GEMs_iMeta), a genome-scale metabolic model of an organism or community that the file does not name: 4 reactions and 1 gene.
The model file names no subsystems; reactions are grouped by the subsystem or pathway that their identifiers have in BiGG, VMH, KEGG or MetaCyc, so a group may be only a fragment of its pathway.

1. Acyl-CoA dehydrogenase (butanoyl-CoA), EC 1.3.1.44, 1.3.1.9, 1.3.99.2
   Crotonoyl-CoA + H+ + NADH → Butanoyl-CoA + NAD+  (cytosol)
   Genes: JX_bin_9_GM001323
   KEGG R01171; MetaNetX MNXR95305

2. Acyl-CoA dehydrogenase (hexanoyl-CoA), EC 1.3.1.44
   H+ + Trans-Hex-2-enoyl-CoA + NADH ⇌ Hexanoyl-CoA (n-C6:0CoA) + NAD+  (cytosol)
   Genes: JX_bin_9_GM001323
   MetaNetX MNXR95308

3. Acyl-CoA dehydrogenase (octanoyl-CoA), EC 1.3.99.3
   NAD+ + Octanoyl-CoA (n-C8:0CoA) ⇌ H+ + NADH + Trans-Oct-2-enoyl-CoA  (cytosol)
   Genes: JX_bin_9_GM001323
   MetaNetX MNXR95310

4. Acyl-CoA dehydrogenase (tetradecanoyl-CoA), EC 1.3.99.3
   NAD+ + Tetradecanoyl-CoA (n-C14:0CoA) ⇌ H+ + NADH + Trans-Tetradec-2-enoyl-CoA  (cytosol)
   Genes: JX_bin_9_GM001323
   MetaNetX MNXR95315

Subsystem: Fatty Acid Degradation